One subsystem of AGORA2 Bifidobacterium bifidum ATCC 29521, a genome-scale metabolic model of Bifidobacterium bifidum ATCC 29521, version 2.01: 3 reactions and 2 genes.

1. ATP:(R)-Glycerate 3-Phosphotransferase Ec:2.7.1.31
   ATP + D-glycerate → 3-Phospho-D-glycerate + ADP + H+  (cytosol)
   Genes: BBBF_RS06820

2. Isocitrate:NADP+ Oxidoreductase (Decarboxylating) Ec:1.1.1.42
   Isocitrate + NADP+ ⇌ oxalatosuccinate(3-) + H+ + NADPH  (cytosol)
   Genes: BBBF_RS05300

3. Oxalosuccinate:NADP+ Oxidoreductase (Decarboxylating) Ec:1.1.1.42
   oxalatosuccinate(3-) + H+ → 2-Oxoglutarate + CO2  (cytosol)
   Genes: BBBF_RS05300

Subsystem: Unassigned